One subsystem of Path2Models BMID000000141916, a genome-scale metabolic model of Neisseria meningitidis serogroup A / serotype 4A (strain Z2491): 1 reaction and 4 genes.
The model assigns no subsystems; reactions are grouped by the KEGG pathway of their KEGG reaction, so a group may be only a fragment of its pathway. Arrows are two-way because the pipeline did not curate directions.

- H2O + dTDP-4-dehydro-6-deoxy-alpha-D-glucose <=> dTDP-alpha-D-glucose in the intracellular. dTDPglucose 4,6-hydro-lyase (EC 4.2.1.46), encoded by NMA0189 or NMA0204 or MetaCyc_GI3Q_184_MONOMER or MetaCyc_GI3Q_198_MONOMER.

Subsystem: Biosynthesis of vancomycin group antibiotics